One subsystem of GCA_010669225.1 (dienerlab/2026_strain_course), a genome-scale metabolic model of an organism or community that the file does not name: 75 reactions and 6 genes.

reaction | equation | compartment | EC | gene rule | PMID
Dodecanoyl-[acyl-carrier protein]:malonyl-CoA C-acyltransferase(decarboxylating, oxoacyl- and enoyl-reducing) | H+ + NADH + (2E)-Dodecenoyl-[acp] => NAD + Dodecanoyl-ACP | cytosol | 1.3.1.9 | CP048627_1_1223 or CP048627_1_1764 or CP048627_1_573 | -
dodecanoyl-[acyl-carrier-protein]:malonyl-[acyl-carrier-protein] C-acyltransferase (decarboxylating) | H+ + Dodecanoyl-ACP + Malonyl-acyl-carrierprotein- => CO2 + 3-oxotetradecanoyl-acp + ACP | cytosol | 2.3.1.179, 2.3.1.41 | CP048627_1_572 or CP048627_1_575 or CP048627_1_578 | -
(3R)-3-Hydroxytetradecanoyl-[acyl-carrier-protein]:NADP+ oxidoreductase | NADP + HMA <=> H+ + NADPH + 3-oxotetradecanoyl-acp | cytosol | 2.3.1.85, 2.3.1.86 | CP048627_1_575 | -
(3R)-3-Hydroxybutanoyl-[acyl-carrier-protein] hydro-lyase | (R)-3-Hydroxybutanoyl-[acyl-carrier protein] => H2O + But-2-enoyl-[acyl-carrier protein] | cytosol | 4.2.1.59 | - | -
Butyryl-[acyl-carrier protein]:malonyl-CoA C-acyltransferase(decarboxylating, oxoacyl- and enoyl-reducing) | H+ + NADH + But-2-enoyl-[acyl-carrier protein] => NAD + Butyryl-ACP | cytosol | 1.3.1.9 | CP048627_1_1223 or CP048627_1_1764 or CP048627_1_573 | -
butyryl-[acyl-carrier protein]:malonyl-[acyl-carrier-protein] C-acyltransferase (decarboxylating) | H+ + Butyryl-ACP + Malonyl-acyl-carrierprotein- => CO2 + 3-Oxohexanoyl-[acp] + ACP | cytosol | 2.3.1.179, 2.3.1.41 | CP048627_1_572 or CP048627_1_575 or CP048627_1_578 | -
(3R)-3-Hydroxyhexanoyl-[acyl-carrier-protein]:NADP+ oxidoreductase | NADP + D-3-Hydroxyhexanoyl-[acp] <=> H+ + NADPH + 3-Oxohexanoyl-[acp] | cytosol | 2.3.1.85, 2.3.1.86 | CP048627_1_575 | -
3-hydroxyacyl-[acyl-carrier-protein] dehydratase (n-C4:0) | (R)-3-Hydroxyacyl-[acyl-carrier protein] <=> H2O + But-2-enoyl-[acyl-carrier protein] | cytosol | 4.2.1.59 | - | -
(3R)-3-Hydroxybutanoyl-[acyl-carrier-protein] hydro-lyase | D-3-Hydroxyhexanoyl-[acp] <=> H2O + (2E)-Hexenoyl-[acp] | cytosol | 2.3.1.85, 2.3.1.86 | CP048627_1_575 | -
Hexanoyl-[acyl-carrier protein]:malonyl-CoA C-acyltransferase(decarboxylating, oxoacyl- and enoyl-reducing) | H+ + NADH + (2E)-Hexenoyl-[acp] => NAD + Hexanoyl-ACP | cytosol | 1.3.1.9 | CP048627_1_1223 or CP048627_1_1764 or CP048627_1_573 | -
hexanoyl-[acyl-carrier protein]:malonyl-[acyl-carrier-protein] C-acyltransferase (decarboxylating) | H+ + Hexanoyl-ACP + Malonyl-acyl-carrierprotein- => CO2 + 3-oxooctanoyl-acp + ACP | cytosol | 2.3.1.179, 2.3.1.41 | CP048627_1_572 or CP048627_1_575 or CP048627_1_578 | -
(3R)-3-Hydroxyoctanoyl-[acyl-carrier-protein]:NADP+ oxidoreductase | NADP + (R)-3-Hydroxyoctanoyl-[acyl-carrier protein] <=> H+ + NADPH + 3-oxooctanoyl-acp | cytosol | 2.3.1.85, 2.3.1.86 | CP048627_1_575 | -
(3R)-3-Hydroxypalmitoyl-[acyl-carrier-protein] hydro-lyase | R-3-hydroxypalmitoyl-acyl-carrierprotein- <=> H2O + (2E)-Hexadecenoyl-[acp] | cytosol | 2.3.1.85, 2.3.1.86 | CP048627_1_575 | -
Hexadecanoyl-[acyl-carrier protein]:malonyl-CoA C-acyltransferase(decarboxylating, oxoacyl- and enoyl-reducing) | H+ + NADH + (2E)-Hexadecenoyl-[acp] => NAD + hexadecanoyl-acp | cytosol | 1.3.1.9 | CP048627_1_1223 or CP048627_1_1764 or CP048627_1_573 | -
trans hexadecenoyl-[acp] reductase | H+ + NADH + (2E)-Hexadecenoyl-[acp] => NAD + Palmitoyl-ACP | cytosol | 1.3.1.9 | CP048627_1_1223 or CP048627_1_1764 or CP048627_1_573 | -
3-oxoacyl-[acyl-carrier-protein] synthase (n-C18:0) | H+ + Malonyl-acyl-carrierprotein- + Palmitoyl-ACP => CO2 + ACP + 3-Oxooctadecanoyl-[acyl-carrier protein] | cytosol | 2.3.1.179, 2.3.1.41 | CP048627_1_578 | -
3-oxoacyl-[acyl-carrier-protein] reductase (n-C18:0) | H+ + NADPH + 3-Oxooctadecanoyl-[acyl-carrier protein] <=> NADP + R-3-Hydroxyoctadecanoyl-acyl-carrierprotein- | cytosol | 1.1.1.100 | - | -
3-hydroxyacyl-[acyl-carrier-protein] dehydratase (n-C18:0) | R-3-Hydroxyoctadecanoyl-acyl-carrierprotein- => H2O + trans-octadec-2-enoyl-[acyl-carrier protein] | cytosol | 4.2.1.59 | - | -
(3R)-3-Hydroxybutanoyl-[acyl-carrier-protein] hydro-lyase | (R)-3-Hydroxyoctanoyl-[acyl-carrier protein] => H2O + (2E)-Octenoyl-[acp] | cytosol | 2.3.1.85, 2.3.1.86 | CP048627_1_575 | -
Octanoyl-[acyl-carrier protein]:malonyl-CoA C-acyltransferase(decarboxylating, oxoacyl- and enoyl-reducing) | H+ + NADH + (2E)-Octenoyl-[acp] => NAD + Octanoyl-ACP | cytosol | 1.3.1.9 | CP048627_1_1223 or CP048627_1_1764 or CP048627_1_573 | -
Octanoyl-[acyl-carrier protein]:malonyl-[acyl-carrier-protein] C-acyltransferase (decarboxylating) | H+ + Octanoyl-ACP + Malonyl-acyl-carrierprotein- => CO2 + 3-oxodecanoyl-acp + ACP | cytosol | 2.3.1.179, 2.3.1.41 | CP048627_1_572 or CP048627_1_575 or CP048627_1_578 | -
(3R)-3-Hydroxydecanoyl-[acyl-carrier-protein]:NADP+ oxidoreductase | H+ + NADPH + 3-oxodecanoyl-acp => NADP + (R)-3-Hydroxydecanoyl-[acyl-carrier protein] | cytosol | 2.3.1.85, 2.3.1.86 | CP048627_1_575 | -
(3R)-3-Hydroxybutanoyl-[acyl-carrier-protein] hydro-lyase | (R)-3-Hydroxydecanoyl-[acyl-carrier protein] <=> H2O + (2E)-Decenoyl-[acp] | cytosol | 2.3.1.85, 2.3.1.86 | CP048627_1_575 | -
Decanoyl-[acyl-carrier protein]:malonyl-CoA C-acyltransferase(decarboxylating, oxoacyl- and enoyl-reducing) | H+ + NADH + (2E)-Decenoyl-[acp] => NAD + Decanoyl-ACP | cytosol | 1.3.1.9 | CP048627_1_1223 or CP048627_1_1764 or CP048627_1_573 | -
Decanoyl-[acyl-carrier protein]:malonyl-[acyl-carrier-protein] C-acyltransferase (decarboxylating) | H+ + Decanoyl-ACP + Malonyl-acyl-carrierprotein- => CO2 + 3-oxododecanoyl-acp + ACP | cytosol | 2.3.1.179, 2.3.1.41 | CP048627_1_572 or CP048627_1_575 or CP048627_1_578 | -
(3R)-3-Hydroxydodecanoyl-[acyl-carrier-protein]:NADP+ oxidoreductase | NADP + D-3-Hydroxydodecanoyl-[acp] <=> H+ + NADPH + 3-oxododecanoyl-acp | cytosol | 2.3.1.85, 2.3.1.86 | CP048627_1_575 | -
(3R)-3-Hydroxypalmitoyl-[acyl-carrier-protein] hydro-lyase | HMA <=> H2O + (2E)-Tetradecenoyl-[acp] | cytosol | 2.3.1.85, 2.3.1.86 | CP048627_1_575 | -
Tetradecanoyl-[acyl-carrier protein]:malonyl-CoA C-acyltransferase(decarboxylating, oxoacyl- and enoyl-reducing) | H+ + NADH + (2E)-Tetradecenoyl-[acp] => NAD + Myristoyl-ACP | cytosol | 1.3.1.9 | CP048627_1_1223 or CP048627_1_1764 or CP048627_1_573 | -
Tetradecanoyl-[acyl-carrier protein]:malonyl-[acyl-carrier-protein] C-acyltransferase (decarboxylating) | H+ + Myristoyl-ACP + Malonyl-acyl-carrierprotein- => CO2 + 3-oxohexadecanoyl-acp + ACP | cytosol | 2.3.1.179, 2.3.1.41 | CP048627_1_572 or CP048627_1_575 or CP048627_1_578 | -
(3R)-3-Hydroxypalmitoyl-[acyl-carrier-protein]:NADP+ oxidoreductase | NADP + R-3-hydroxypalmitoyl-acyl-carrierprotein- <=> H+ + NADPH + 3-oxohexadecanoyl-acp | cytosol | 2.3.1.85, 2.3.1.86 | CP048627_1_575 | -
(3R)-3-Hydroxybutanoyl-[acyl-carrier protein]:NADP+ oxidoreductase | NADP + (R)-3-Hydroxybutanoyl-[acyl-carrier protein] <=> H+ + NADPH + Acetoacetyl-ACP | cytosol | 2.3.1.85, 2.3.1.86 | CP048627_1_575 | -
Acyl-[acyl-carrier-protein]:malonyl-[acyl-carrier-protein] C-acyltransferase (decarboxylating) | H+ + Malonyl-acyl-carrierprotein- + Acetyl-ACP => CO2 + Acetoacetyl-ACP + ACP | cytosol | 2.3.1.179, 2.3.1.41 | CP048627_1_572 or CP048627_1_575 or CP048627_1_578 | -
4-methyl-3-oxo-hexanoyl-ACP:NADP+ oxidoreductase | H+ + NADPH + 4-methyl-3-oxo-hexanoyl-ACP <=> NADP + 4-methyl-3-hydroxy-hexanoyl-ACP | cytosol | 1.1.1.100 | - | -
6-methyl-3-oxo-octanoyl-ACP:NADP+ oxidoreductase | H+ + NADPH + 6-methyl-3-oxo-octanoyl-ACP <=> NADP + 6-methyl-3-hydroxy-octanoyl-ACP | cytosol | 1.1.1.100 | - | -
8-methyl-3-oxo-decanoyl-ACP:NADP+ oxidoreductase | H+ + NADPH + 8-methyl-3-oxo-decanoyl-ACP <=> NADP + 8-methyl-3-hydroxy-decanoyl-ACP | cytosol | 1.1.1.100 | - | -
10-methyl-3-oxo-dodecanoyl-ACP:NADP+ oxidoreductase | H+ + NADPH + 10-methyl-3-oxo-dodecanoyl-ACP <=> NADP + 10-methyl-3-hydroxy-dodecanoyl-ACP | cytosol | 1.1.1.100 | - | -
12-methyl-3-oxo-tetra-decanoyl-ACP:NADP+ oxidoreductase | H+ + NADPH + 12-methyl-3-oxo-tetra-decanoyl-ACP <=> NADP + 12-methyl-3-hydroxy-tetra-decanoyl-ACP | cytosol | 1.1.1.100 | - | -
14-methyl-3-oxo-hexa-decanoyl-ACP:NADP+ oxidoreductase | H+ + NADPH + 14-methyl-3-oxo-hexa-decanoyl-ACP <=> NADP + 14-methyl-3-hydroxy-hexa-decanoyl-ACP | cytosol | 1.1.1.100 | - | -
5-methyl-3-oxo-hexanoyl-ACP:NADP+ oxidoreductase | H+ + NADPH + 5-methyl-3-oxo-hexanoyl-ACP <=> NADP + 5-methyl-3-hydroxy-hexanoyl-ACP | cytosol | 1.1.1.100 | - | -
7-methyl-3-oxo-octanoyl-ACP:NADP+ oxidoreductase | H+ + NADPH + 7-methyl-3-oxo-octanoyl-ACP <=> NADP + 7-methyl-3-hydroxy-octanoyl-ACP | cytosol | 1.1.1.100 | - | -
9-methyl-3-oxo-decanoyl-ACP:NADP+ oxidoreductase | H+ + NADPH + 9-methyl-3-oxo-decanoyl-ACP <=> NADP + 9-methyl-3-hydroxy-decanoyl-ACP | cytosol | 1.1.1.100 | - | -
11-methyl-3-oxo-dodecanoyl-ACP:NADP+ oxidoreductase | H+ + NADPH + 11-methyl-3-oxo-dodecanoyl-ACP <=> NADP + 11-methyl-3-hydroxy-dodecanoyl-ACP | cytosol | 1.1.1.100 | - | -
13-methyl-3-oxo-tetra-decanoyl-ACP:NADP+ oxidoreductase | H+ + NADPH + 13-methyl-3-oxo-tetra-decanoyl-ACP <=> NADP + 13-methyl-3-hydroxy-tetra-decanoyl-ACP | cytosol | 1.1.1.100 | - | -
15-methyl-3-oxo-hexa-decanoyl-ACP:NADP+ oxidoreductase | H+ + NADPH + 15-methyl-3-oxo-hexa-decanoyl-ACP <=> NADP + 15-methyl-3-hydroxy-hexa-decanoyl-ACP | cytosol | 1.1.1.100 | - | -
4-methyl-3-oxo-pentanoyl-ACP:NADP+ oxidoreductase | H+ + NADPH + 4-methyl-3-oxo-pentanoyl-ACP <=> NADP + 4-methyl-3-hydroxy-pentanoyl-ACP | cytosol | 1.1.1.100 | - | -
6-methyl-3-oxo-heptanoyl-ACP:NADP+ oxidoreductase | H+ + NADPH + 6-methyl-3-oxo-heptanoyl-ACP <=> NADP + 6-methyl-3-hydroxy-heptanoyl-ACP | cytosol | 1.1.1.100 | - | -
8-methyl-3-oxo-nonanoyl-ACP:NADP+ oxidoreductase | H+ + NADPH + 8-methyl-3-oxo-nonanoyl-ACP <=> NADP + 8-methyl-3-hydroxy-nonanoyl-ACP | cytosol | 1.1.1.100 | - | -
10-methyl-3-oxo-undecanoyl-ACP:NADP+ oxidoreductase | H+ + NADPH + 10-methyl-3-oxo-undecanoyl-ACP <=> NADP + 10-methyl-3-hydroxy-undecanoyl-ACP | cytosol | 1.1.1.100 | - | -
12-methyl-3-oxo-tridecanoyl-ACP:NADP+ oxidoreductase | H+ + NADPH + 12-methyl-3-oxo-tridecanoyl-ACP <=> NADP + 12-methyl-3-hydroxy-tridecanoyl-ACP | cytosol | 1.1.1.100 | - | -
14-methyl-3-oxo-pentadecanoyl-ACP:NADP+ oxidoreductase | H+ + NADPH + 14-methyl-3-oxo-pentadecanoyl-ACP <=> NADP + 14-methyl-3-hydroxy-pentadecanoyl-ACP | cytosol | 1.1.1.100 | - | -
3-Hydroxyoctodecanoyl-ACP:NADP+ oxidoreductase | H+ + NADPH + 3-Oxooctodecanoyl-ACP <=> NADP + 3-Hydroxyoctodecanoyl-ACP | cytosol | 1.1.1.100 | - | -
acyl-[acyl-carrier-protein]:NAD+ oxidoreductase | H+ + NADH + trans-2,3-Dehydroacyl-[acyl-carrier protein] => NAD + Acyl-[acyl-carrier protein] | cytosol | 1.3.1.9 | CP048627_1_1223 or CP048627_1_1764 or CP048627_1_573 | -
(3R)-3-Hydroxypalmitoyl-[acyl-carrier protein] hydro-lyase | R-3-hydroxypalmitoyl-acyl-carrierprotein- <=> H2O + 2-Hexadecenoyl-[acyl-carrier protein] | cytosol | 4.2.1.59 | - | -
rxn07579 | H+ + NADH + (2E)-Octadecenoyl-[acp] => NAD + Stearoyl-[acyl-carrier protein] | cytosol | 1.3.1.9 | CP048627_1_1223 or CP048627_1_1764 or CP048627_1_573 | -
3-oxoacyl-[acyl-carrier-protein] synthase (n-C12:1) | H+ + Malonyl-acyl-carrierprotein- + cis-dec-3-enoyl-[acyl-carrier protein] => CO2 + ACP + 3-oxo-cis-dodec-5-enoyl-[acyl-carrier protein] | cytosol | 2.3.1.179, 2.3.1.41 | CP048627_1_578 | -
3-oxoacyl-[acyl-carrier-protein] reductase (n-C12:1) | H+ + NADPH + 3-oxo-cis-dodec-5-enoyl-[acyl-carrier protein] <=> NADP + (R)-3-hydroxy-cis-dodec-5-enoyl-[acyl-carrier protein] | cytosol | 1.1.1.100 | - | -
3-hydroxyacyl-[acyl-carrier-protein] dehydratase (n-C12:1) | (R)-3-hydroxy-cis-dodec-5-enoyl-[acyl-carrier protein] => H2O + trans-3-cis-5-dodecenoyl-[acyl-carrier protein] | cytosol | 4.2.1.59 | - | -
enoyl-[acyl-carrier-protein] reductase (NADH) (n-C12:1) | H+ + NADH + trans-3-cis-5-dodecenoyl-[acyl-carrier protein] <=> NAD + cis-dodec-5-enoyl-[acyl-carrier protein] | cytosol | 1.3.1.9 | CP048627_1_1223 or CP048627_1_1764 or CP048627_1_573 | -
3-oxoacyl-[acyl-carrier-protein] synthase (n-C14:1) | H+ + Malonyl-acyl-carrierprotein- + cis-dodec-5-enoyl-[acyl-carrier protein] => CO2 + ACP + 3-oxo-cis-myristol-7-eoyl-[acyl-carrier protein] | cytosol | 2.3.1.179, 2.3.1.41 | CP048627_1_578 | -
3-oxoacyl-[acyl-carrier-protein] reductase (n-C14:1) | H+ + NADPH + 3-oxo-cis-myristol-7-eoyl-[acyl-carrier protein] <=> NADP + (R)-3-hydroxy-cis-myristol-7-eoyl-[acyl-carrier protein] | cytosol | 1.1.1.100 | - | -
3-hydroxyacyl-[acyl-carrier-protein] dehydratase (n-C14:1) | (R)-3-hydroxy-cis-myristol-7-eoyl-[acyl-carrier protein] => H2O + trans-3-cis-7-myristoleoyl-[acyl-carrier protein] | cytosol | 4.2.1.59 | - | -
enoyl-[acyl-carrier-protein] reductase (NADH) (n-C14:1) | H+ + NADH + trans-3-cis-7-myristoleoyl-[acyl-carrier protein] <=> NAD + Tetradecenoyl-ACP | cytosol | 1.3.1.9 | CP048627_1_1223 or CP048627_1_1764 or CP048627_1_573 | -
3-oxoacyl-[acyl-carrier-protein] synthase (n-C16:1) | H+ + Malonyl-acyl-carrierprotein- + Tetradecenoyl-ACP => CO2 + ACP + 3-oxo-cis-palm-9-eoyl-[acyl-carrier protein] | cytosol | 2.3.1.179, 2.3.1.41 | CP048627_1_578 | -
3-oxoacyl-[acyl-carrier-protein] reductase (n-C16:1) | H+ + NADPH + 3-oxo-cis-palm-9-eoyl-[acyl-carrier protein] <=> NADP + (R)-3-hydroxy-cis-palm-9-eoyl-[acyl-carrier protein] | cytosol | 1.1.1.100 | - | -
3-hydroxyacyl-[acyl-carrier-protein] dehydratase (n-C16:1) | (R)-3-hydroxy-cis-palm-9-eoyl-[acyl-carrier protein] => H2O + trans-3-cis-9-palmitoleoyl-[acyl-carrier protein] | cytosol | 4.2.1.59 | - | -
enoyl-[acyl-carrier-protein] reductase (NADH) (n-C16:1) | H+ + NADH + trans-3-cis-9-palmitoleoyl-[acyl-carrier protein] <=> NAD + Hexadecenoyl-ACP | cytosol | 1.3.1.9 | CP048627_1_1223 or CP048627_1_1764 or CP048627_1_573 | -
3-oxoacyl-[acyl-carrier-protein] synthase (n-C18:1) | H+ + Malonyl-acyl-carrierprotein- + Hexadecenoyl-ACP => CO2 + ACP + 3-oxo-cis-vacc-11-enoyl-[acyl-carrier protein] | cytosol | 2.3.1.179, 2.3.1.41 | CP048627_1_578 | -
3-oxoacyl-[acyl-carrier-protein] reductase (n-C18:1) | H+ + NADPH + 3-oxo-cis-vacc-11-enoyl-[acyl-carrier protein] <=> NADP + (R)-3-hydroxy-cis-vacc-11-enoyl-[acyl-carrier protein] | cytosol | 1.1.1.100 | - | -
3-hydroxyacyl-[acyl-carrier-protein] dehydratase (n-C18:1) | (R)-3-hydroxy-cis-vacc-11-enoyl-[acyl-carrier protein] => H2O + trans-3-cis-11-vacceoyl-[acyl-carrier protein] | cytosol | 4.2.1.59 | - | -
enoyl-[acyl-carrier-protein] reductase (NADH) (n-C18:1) | H+ + NADH + trans-3-cis-11-vacceoyl-[acyl-carrier protein] <=> NAD + Octadecenoyl-ACP | cytosol | 1.3.1.9 | CP048627_1_1223 or CP048627_1_1764 or CP048627_1_573 | -
b-ketoacyl synthetase (Iso-C14:0) | 12 H+ + 8 NADPH + 4 Malonyl-acyl-carrierprotein- + Iso-C6:0 ACP => 4 H2O + 4 CO2 + 8 NADP + 4 ACP + Iso-C14:0 ACP | cytosol | 2.3.1.179, 2.3.1.41 | CP048627_1_578 | -
b-ketoacyl synthetase (Iso-C15:0) | 12 H+ + 8 NADPH + 4 Malonyl-acyl-carrierprotein- + Iso-C7:0 ACP => 4 H2O + 4 CO2 + 8 NADP + 4 ACP + iso-C15:0 ACP | cytosol | 2.3.1.179, 2.3.1.41 | CP048627_1_578 | -
b-ketoacyl synthetase (C15:0) | 15 H+ + 10 NADPH + 5 Malonyl-acyl-carrierprotein- + Fatty Acid (n-C5:0 ACP) => 5 H2O + 5 CO2 + 10 NADP + 5 ACP + pentadecanoyl-ACP (n-C15:0ACP) | cytosol | 2.3.1.179, 2.3.1.41 | CP048627_1_578 | -
b-ketoacyl synthetase (Iso-C16:0) | 15 H+ + 10 NADPH + 5 Malonyl-acyl-carrierprotein- + Iso-C6:0 ACP => 5 H2O + 5 CO2 + 10 NADP + 5 ACP + Iso-C16:0 ACP | cytosol | 2.3.1.179, 2.3.1.41 | CP048627_1_578 | -
b-ketoacyl synthetase (C17:0) | 18 H+ + 12 NADPH + 6 Malonyl-acyl-carrierprotein- + Fatty Acid (n-C5:0 ACP) => 6 H2O + 6 CO2 + 12 NADP + 6 ACP + heptadecanoyl-ACP (n-C17:0ACP) | cytosol | 2.3.1.179, 2.3.1.41 | CP048627_1_578 | -

Genes: CP048627_1_1223, CP048627_1_1764, CP048627_1_573, CP048627_1_575, CP048627_1_572, CP048627_1_578

Subsystem: (5Z)-dodecenoate biosynthesis I